One subsystem of The Consensus Genome-Scale Metabolic Model of Yeast (cltorrealba/DC_dFBA_Zenteno), a genome-scale metabolic model of Saccharomyces cerevisiae S288C: 88 reactions and 21 genes.

- H2O + mannosylinositol phosphorylceramide A (C24) => ceramide-1 (C24) + mannose-1D-myo-inositol 1-phosphate in the endoplasmic reticulum. IPS phospholipase C (EC 3.1.4.-), encoded by ISC1. PMID 11006294, 18296751.
- ceramide-1 (C24) + H+ + NADPH + oxygen => ceramide-2 (C24) + H2O + NADP(+) in the endoplasmic reticulum. ceramide-1 hydroxylase (24C) (EC 1.-.-.-), encoded by SUR2. PMID 18296751, 9368039. MetaNetX MNXR126673.
- ceramide-2 (C24) + H+ + NADPH + oxygen => ceramide-3 (C24) + H2O + NADP(+) in the endoplasmic reticulum. ceramide-3 synthase (24C) (EC 1.-.-.-), encoded by SCS7. PMID 18296751, 9368039. MetaNetX MNXR126670.
- ceramide-3 (C24) + H+ + NADPH + oxygen => ceramide-4 (C24) + H2O + NADP(+) in the endoplasmic reticulum. ceramide-4 synthase (24C) (EC 1.-.-.-), encoded by SCS7. PMID 18296751, 9368039. MetaNetX MNXR126672.
- ceramide-2 (C24) + H2O => lignoceric acid + phytosphingosine in the endoplasmic reticulum. dihydroceramidase (EC 3.5.1.-), encoded by YDC1. PMID 10900202, 18296751. MetaNetX MNXR126696. model.S(611,299) curated (PR #222)
- lignoceric acid + sphinganine <=> ceramide-1 (C24) + H2O in the endoplasmic reticulum. dihydroceramidase (EC 3.5.1.-), encoded by YDC1. PMID 10900202, 18296751. MetaNetX MNXR126695. model.S(611,297) curated (PR #222)
- ceramide-1 (C24) + H+ + NADPH + oxygen => ceramide-2' (C24) + H2O + NADP(+) in the endoplasmic reticulum. ceramide-1 hydroxylase (24C) (EC 1.-.-.-), encoded by SCS7. PMID 18296751, 9368039. MetaNetX MNXR126668.
- lignoceric acid + phytosphingosine => ceramide-2 (C24) + H2O in the endoplasmic reticulum. phytoceramidase (EC 3.5.1.-), encoded by YPC1. PMID 10702247, 18296751. MetaNetX MNXR126696. model.S(611,708) curated (PR #222)
- phytosphingosine + tetracosanoyl-CoA => ceramide-2 (C24) + CoA + H+ in the endoplasmic reticulum. ceramide-2 synthase (24C) (EC 2.3.1.24), encoded by LAC1 and LAG1 and LIP1. PMID 11387200, 15692566, 18296751. MetaNetX MNXR126660.
- hexacosanoyl-CoA + phytosphingosine => ceramide-2 (C26) + CoA + H+ in the endoplasmic reticulum. ceramide-2 synthase (26C) (EC 2.3.1.24), encoded by LAC1 and LAG1 and LIP1. PMID 11387200, 15692566, 18296751. KEGG R06527; MetaNetX MNXR126618. MetaNetX ID curated (PR #220) | alternative MetaNetX ID MNXR110323 (PR #220)
- ceramide-2 (C26) + H+ + NADPH + oxygen => ceramide-3 (C26) + H2O + NADP(+) in the endoplasmic reticulum. ceramide-3 synthase (26C) (EC 1.-.-.-), encoded by SCS7. PMID 18296751, 9368039. MetaNetX MNXR126669.
- ceramide-3 (C26) + H+ + NADPH + oxygen => ceramide-4 (C26) + H2O + NADP(+) in the endoplasmic reticulum. ceramide-4 synthase (26C) (EC 1.-.-.-), encoded by SCS7. PMID 18296751, 9368039. MetaNetX MNXR126671.
- ceramide-2 (C26) + H2O => cerotic acid + phytosphingosine in the endoplasmic reticulum. dihydroceramidase (EC 3.5.1.-), encoded by YDC1. PMID 10900202, 18296751. MetaNetX MNXR126694. model.S(611,300) curated (PR #222)
- cerotic acid + sphinganine <=> ceramide-1 (C26) + H2O in the endoplasmic reticulum. dihydroceramidase (EC 3.5.1.-), encoded by YDC1. PMID 10900202, 18296751. model.S(611,298) curated (PR #222)
- ceramide-1 (C26) + H+ + NADPH + oxygen => ceramide-2 (C26) + H2O + NADP(+) in the endoplasmic reticulum. ceramide-1 hydroxylase (26C) (EC 1.-.-.-), encoded by SUR2. PMID 18296751, 9368039. MetaNetX MNXR126661.
- ceramide-1 (C26) + H+ + NADPH + oxygen => ceramide-2' (C26) + H2O + NADP(+) in the endoplasmic reticulum. ceramide-1 hydroxylase (26C) (EC 1.-.-.-), encoded by SCS7. PMID 18296751, 9368039. MetaNetX MNXR126662.
- ATP + phytosphingosine => ADP + H+ + phytosphingosine 1-phosphate in the endoplasmic reticulum. sphingolipid long chain base kinase (phytosphingosine) (EC 2.7.1.91), encoded by LCB5 or LCB4. PMID 18296751, 9677363. MetaNetX MNXR104440.
- phytosphingosine 1-phosphate => 2-hydroxyhexadecanal + O-phosphoethanolamine in the endoplasmic reticulum. Phytosphingosine phosphate lyase (EC 4.1.2.27), encoded by DPL1. PMID 18296751, 9334171. MetaNetX MNXR103262.
- H2O + phytosphingosine 1-phosphate => phosphate + phytosphingosine in the endoplasmic reticulum. sphingoid base-phosphate phosphatase (phytosphingosine 1-phosphate) (EC 3.1.3.-), encoded by LCB3 or YSR3. PMID 18296751, 9353337, 9419344. MetaNetX MNXR104281.
- H2O + mannosylinositol phosphorylceramide A (C26) => ceramide-1 (C26) + mannose-1D-myo-inositol 1-phosphate in the endoplasmic reticulum. IPS phospholipase C (EC 3.1.4.-), encoded by ISC1. PMID 11006294, 18296751.
- H2O + mannosylinositol phosphorylceramide B' (C24) => ceramide-2' (C24) + mannose-1D-myo-inositol 1-phosphate in the endoplasmic reticulum. IPS phospholipase C (EC 3.1.4.-), encoded by ISC1. PMID 11006294, 18296751.
- H2O + mannosylinositol phosphorylceramide B' (C26) => ceramide-2' (C26) + mannose-1D-myo-inositol 1-phosphate in the endoplasmic reticulum. IPS phospholipase C (EC 3.1.4.-), encoded by ISC1. PMID 11006294, 18296751.
- H2O + mannosylinositol phosphorylceramide B (C24) => ceramide-2 (C24) + mannose-1D-myo-inositol 1-phosphate in the endoplasmic reticulum. IPS phospholipase C (EC 3.1.4.-), encoded by ISC1. PMID 11006294, 18296751.
- H2O + mannosylinositol phosphorylceramide B (C26) => ceramide-2 (C26) + mannose-1D-myo-inositol 1-phosphate in the endoplasmic reticulum. IPS phospholipase C (EC 3.1.4.-), encoded by ISC1. PMID 11006294, 18296751.
- H2O + mannosylinositol phosphorylceramide C (C24) => ceramide-3 (C24) + mannose-1D-myo-inositol 1-phosphate in the endoplasmic reticulum. IPS phospholipase C (EC 3.1.4.-), encoded by ISC1. PMID 11006294, 18296751.
- H2O + mannosylinositol phosphorylceramide C (C26) => ceramide-3 (C26) + mannose-1D-myo-inositol 1-phosphate in the endoplasmic reticulum. IPS phospholipase C (EC 3.1.4.-), encoded by ISC1. PMID 11006294, 18296751.
- H2O + mannosylinositol phosphorylceramide D (C24) => ceramide-4 (C24) + mannose-1D-myo-inositol 1-phosphate in the endoplasmic reticulum. IPS phospholipase C (EC 3.1.4.-), encoded by ISC1. PMID 11006294, 18296751.
- H2O + mannosylinositol phosphorylceramide D (C26) => ceramide-4 (C26) + mannose-1D-myo-inositol 1-phosphate in the endoplasmic reticulum. IPS phospholipase C (EC 3.1.4.-), encoded by ISC1. PMID 11006294, 18296751.
- H2O + inositol phosphomannosylinositol phosphoceramide A (C24) => ceramide-1 (C24) + mannose-(1D-myo-inositol 1-phosphate)2 in the endoplasmic reticulum. IPS phospholipase C (EC 3.1.4.-), encoded by ISC1. PMID 11006294, 18296751.
- H2O + inositol phosphomannosylinositol phosphoceramide A (C26) => ceramide-1 (C26) + mannose-(1D-myo-inositol 1-phosphate)2 in the endoplasmic reticulum. IPS phospholipase C (EC 3.1.4.-), encoded by ISC1. PMID 11006294, 18296751.
- H2O + inositol phosphomannosylinositol phosphoceramide B' (C24) => ceramide-2' (C24) + mannose-(1D-myo-inositol 1-phosphate)2 in the endoplasmic reticulum. IPS phospholipase C (EC 3.1.4.-), encoded by ISC1. PMID 11006294, 18296751.
- H2O + inositol phosphomannosylinositol phosphoceramide B' (C26) => ceramide-2' (C26) + mannose-(1D-myo-inositol 1-phosphate)2 in the endoplasmic reticulum. IPS phospholipase C (EC 3.1.4.-), encoded by ISC1. PMID 11006294, 18296751.
- H2O + inositol phosphomannosylinositol phosphoceramide B (C24) => ceramide-2 (C24) + mannose-(1D-myo-inositol 1-phosphate)2 in the endoplasmic reticulum. IPS phospholipase C (EC 3.1.4.-), encoded by ISC1. PMID 11006294, 18296751.
- H2O + inositol phosphomannosylinositol phosphoceramide B (C26) => ceramide-2 (C26) + mannose-(1D-myo-inositol 1-phosphate)2 in the endoplasmic reticulum. IPS phospholipase C (EC 3.1.4.-), encoded by ISC1. PMID 11006294, 18296751.
- H2O + inositol phosphomannosylinositol phosphoceramide C (C24) => ceramide-3 (C24) + mannose-(1D-myo-inositol 1-phosphate)2 in the endoplasmic reticulum. IPS phospholipase C (EC 3.1.4.-), encoded by ISC1. PMID 11006294, 18296751.
- H2O + inositol phosphomannosylinositol phosphoceramide C (C26) => ceramide-3 (C26) + mannose-(1D-myo-inositol 1-phosphate)2 in the endoplasmic reticulum. IPS phospholipase C (EC 3.1.4.-), encoded by ISC1. PMID 11006294, 18296751.
- H2O + inositol phosphomannosylinositol phosphoceramide D (C24) => ceramide-4 (C24) + mannose-(1D-myo-inositol 1-phosphate)2 in the endoplasmic reticulum. IPS phospholipase C (EC 3.1.4.-), encoded by ISC1. PMID 11006294, 18296751.
- H2O + inositol phosphomannosylinositol phosphoceramide D (C26) => ceramide-4 (C26) + mannose-(1D-myo-inositol 1-phosphate)2 in the endoplasmic reticulum. IPS phospholipase C (EC 3.1.4.-), encoded by ISC1. PMID 11006294, 18296751.
- H2O + inositol-P-ceramide A (C24) => 1D-myo-inositol 3-phosphate + ceramide-1 (C24) + 2 H+ in the mitochondrion. IPS phospholipase C (EC 3.1.4.-), encoded by ISC1. PMID 17880915, 18296751. model.S(606,481) curated (PR #222)
- H2O + inositol-P-ceramide A (C26) => 1D-myo-inositol 3-phosphate + ceramide-1 (C26) + 2 H+ in the mitochondrion. IPS phospholipase C (EC 3.1.4.-), encoded by ISC1. PMID 17880915, 18296751. model.S(606,482) curated (PR #222)
- H2O + inositol-P-ceramide B' (C24) => 1D-myo-inositol 3-phosphate + ceramide-2' (C24) + 2 H+ in the mitochondrion. IPS phospholipase C (EC 3.1.4.-), encoded by ISC1. PMID 17880915, 18296751. model.S(606,483) curated (PR #222)
- H2O + inositol-P-ceramide B' (C26) => 1D-myo-inositol 3-phosphate + ceramide-2' (C26) + 2 H+ in the mitochondrion. IPS phospholipase C (EC 3.1.4.-), encoded by ISC1. PMID 17880915, 18296751. model.S(606,484) curated (PR #222)
- H2O + inositol-P-ceramide B (C24) => 1D-myo-inositol 3-phosphate + ceramide-2 (C24) + 2 H+ in the mitochondrion. IPS phospholipase C (EC 3.1.4.-), encoded by ISC1. PMID 17880915, 18296751. model.S(606,485) curated (PR #222)
- H2O + inositol-P-ceramide B (C26) => 1D-myo-inositol 3-phosphate + ceramide-2 (C26) + 2 H+ in the mitochondrion. IPS phospholipase C (EC 3.1.4.-), encoded by ISC1. PMID 17880915, 18296751. model.S(606,486) curated (PR #222)
- H2O + inositol-P-ceramide C (C24) => 1D-myo-inositol 3-phosphate + ceramide-3 (C24) + 2 H+ in the mitochondrion. IPS phospholipase C (EC 3.1.4.-), encoded by ISC1. PMID 17880915, 18296751. model.S(606,487) curated (PR #222)
- H2O + inositol-P-ceramide C (C26) => 1D-myo-inositol 3-phosphate + ceramide-3 (C26) + 2 H+ in the mitochondrion. IPS phospholipase C (EC 3.1.4.-), encoded by ISC1. PMID 17880915, 18296751. model.S(606,488) curated (PR #222)
- H2O + inositol-P-ceramide D (C24) => 1D-myo-inositol 3-phosphate + ceramide-4 (C24) + 2 H+ in the mitochondrion. IPS phospholipase C (EC 3.1.4.-), encoded by ISC1. PMID 17880915, 18296751. model.S(606,489) curated (PR #222)
- H2O + inositol-P-ceramide D (C26) => 1D-myo-inositol 3-phosphate + ceramide-4 (C26) + 2 H+ in the mitochondrion. IPS phospholipase C (EC 3.1.4.-), encoded by ISC1. PMID 17880915, 18296751. model.S(606,490) curated (PR #222)
- H2O + mannosylinositol phosphorylceramide A (C24) => ceramide-1 (C24) + mannose-1D-myo-inositol 1-phosphate in the mitochondrion. IPS phospholipase C (EC 3.1.4.-), encoded by ISC1. PMID 17880915, 18296751.
- H2O + mannosylinositol phosphorylceramide A (C26) => ceramide-1 (C26) + mannose-1D-myo-inositol 1-phosphate in the mitochondrion. IPS phospholipase C (EC 3.1.4.-), encoded by ISC1. PMID 17880915, 18296751.
- H2O + mannosylinositol phosphorylceramide B' (C24) => ceramide-2' (C24) + mannose-1D-myo-inositol 1-phosphate in the mitochondrion. IPS phospholipase C (EC 3.1.4.-), encoded by ISC1. PMID 17880915, 18296751.
- H2O + mannosylinositol phosphorylceramide B' (C26) => ceramide-2' (C26) + mannose-1D-myo-inositol 1-phosphate in the mitochondrion. IPS phospholipase C (EC 3.1.4.-), encoded by ISC1. PMID 17880915, 18296751.
- H2O + mannosylinositol phosphorylceramide B (C24) => ceramide-2 (C24) + mannose-1D-myo-inositol 1-phosphate in the mitochondrion. IPS phospholipase C (EC 3.1.4.-), encoded by ISC1. PMID 17880915, 18296751.
- H2O + mannosylinositol phosphorylceramide B (C26) => ceramide-2 (C26) + mannose-1D-myo-inositol 1-phosphate in the mitochondrion. IPS phospholipase C (EC 3.1.4.-), encoded by ISC1. PMID 17880915, 18296751.
- H2O + mannosylinositol phosphorylceramide C (C24) => ceramide-3 (C24) + mannose-1D-myo-inositol 1-phosphate in the mitochondrion. IPS phospholipase C (EC 3.1.4.-), encoded by ISC1. PMID 17880915, 18296751.
- H2O + mannosylinositol phosphorylceramide C (C26) => ceramide-3 (C26) + mannose-1D-myo-inositol 1-phosphate in the mitochondrion. IPS phospholipase C (EC 3.1.4.-), encoded by ISC1. PMID 17880915, 18296751.
- H2O + mannosylinositol phosphorylceramide D (C24) => ceramide-4 (C24) + mannose-1D-myo-inositol 1-phosphate in the mitochondrion. IPS phospholipase C (EC 3.1.4.-), encoded by ISC1. PMID 17880915, 18296751.
- H2O + mannosylinositol phosphorylceramide D (C26) => ceramide-4 (C26) + mannose-1D-myo-inositol 1-phosphate in the mitochondrion. IPS phospholipase C (EC 3.1.4.-), encoded by ISC1. PMID 17880915, 18296751.
- H2O + inositol phosphomannosylinositol phosphoceramide A (C24) => ceramide-1 (C24) + mannose-(1D-myo-inositol 1-phosphate)2 in the mitochondrion. IPS phospholipase C (EC 3.1.4.-), encoded by ISC1. PMID 17880915, 18296751.
- H2O + inositol phosphomannosylinositol phosphoceramide A (C26) => ceramide-1 (C26) + mannose-(1D-myo-inositol 1-phosphate)2 in the mitochondrion. IPS phospholipase C (EC 3.1.4.-), encoded by ISC1. PMID 17880915, 18296751.
- H2O + inositol phosphomannosylinositol phosphoceramide B' (C24) => ceramide-2' (C24) + mannose-(1D-myo-inositol 1-phosphate)2 in the mitochondrion. IPS phospholipase C (EC 3.1.4.-), encoded by ISC1. PMID 17880915, 18296751.
- H2O + inositol phosphomannosylinositol phosphoceramide B' (C26) => ceramide-2' (C26) + mannose-(1D-myo-inositol 1-phosphate)2 in the mitochondrion. IPS phospholipase C (EC 3.1.4.-), encoded by ISC1. PMID 17880915, 18296751.
- H2O + inositol phosphomannosylinositol phosphoceramide B (C24) => ceramide-2 (C24) + mannose-(1D-myo-inositol 1-phosphate)2 in the mitochondrion. IPS phospholipase C (EC 3.1.4.-), encoded by ISC1. PMID 17880915, 18296751.
- H2O + inositol phosphomannosylinositol phosphoceramide B (C26) => ceramide-2 (C26) + mannose-(1D-myo-inositol 1-phosphate)2 in the mitochondrion. IPS phospholipase C (EC 3.1.4.-), encoded by ISC1. PMID 17880915, 18296751.
- H2O + inositol phosphomannosylinositol phosphoceramide C (C24) => ceramide-3 (C24) + mannose-(1D-myo-inositol 1-phosphate)2 in the mitochondrion. IPS phospholipase C (EC 3.1.4.-), encoded by ISC1. PMID 17880915, 18296751.
- H2O + inositol phosphomannosylinositol phosphoceramide C (C26) => ceramide-3 (C26) + mannose-(1D-myo-inositol 1-phosphate)2 in the mitochondrion. IPS phospholipase C (EC 3.1.4.-), encoded by ISC1. PMID 17880915, 18296751.
- H2O + inositol phosphomannosylinositol phosphoceramide D (C24) => ceramide-4 (C24) + mannose-(1D-myo-inositol 1-phosphate)2 in the mitochondrion. IPS phospholipase C (EC 3.1.4.-), encoded by ISC1. PMID 17880915, 18296751.
- H2O + inositol phosphomannosylinositol phosphoceramide D (C26) => ceramide-4 (C26) + mannose-(1D-myo-inositol 1-phosphate)2 in the mitochondrion. IPS phospholipase C (EC 3.1.4.-), encoded by ISC1. PMID 17880915, 18296751.
- H2O + inositol-P-ceramide A (C24) => 1D-myo-inositol 1-phosphate + ceramide-1 (C24) + 2 H+ in the endoplasmic reticulum. IPS phospholipase C (EC 3.1.4.-), encoded by ISC1. PMID 11006294, 18296751. model.S(602,511) curated (PR #222)
- H2O + inositol-P-ceramide A (C26) => 1D-myo-inositol 1-phosphate + ceramide-1 (C26) + 2 H+ in the endoplasmic reticulum. IPS phospholipase C (EC 3.1.4.-), encoded by ISC1. PMID 11006294, 18296751. model.S(602,512) curated (PR #222)
- H2O + inositol-P-ceramide B' (C24) => 1D-myo-inositol 1-phosphate + ceramide-2' (C24) + 2 H+ in the endoplasmic reticulum. IPS phospholipase C (EC 3.1.4.-), encoded by ISC1. PMID 11006294, 18296751. model.S(602,513) curated (PR #222)
- H2O + inositol-P-ceramide B' (C26) => 1D-myo-inositol 1-phosphate + ceramide-2' (C26) + 2 H+ in the endoplasmic reticulum. IPS phospholipase C (EC 3.1.4.-), encoded by ISC1. PMID 11006294, 18296751. model.S(602,514) curated (PR #222)
- H2O + inositol-P-ceramide B (C24) => 1D-myo-inositol 1-phosphate + ceramide-2 (C24) + 2 H+ in the endoplasmic reticulum. IPS phospholipase C (EC 3.1.4.-), encoded by ISC1. PMID 11006294, 18296751. model.S(602,515) curated (PR #222)
- H2O + inositol-P-ceramide B (C26) => 1D-myo-inositol 1-phosphate + ceramide-2 (C26) + 2 H+ in the endoplasmic reticulum. IPS phospholipase C (EC 3.1.4.-), encoded by ISC1. PMID 11006294, 18296751. model.S(602,516) curated (PR #222)
- H2O + inositol-P-ceramide C (C24) => 1D-myo-inositol 1-phosphate + ceramide-3 (C24) + 2 H+ in the endoplasmic reticulum. IPS phospholipase C (EC 3.1.4.-), encoded by ISC1. PMID 11006294, 18296751. model.S(602,517) curated (PR #222)
- H2O + inositol-P-ceramide C (C26) => 1D-myo-inositol 1-phosphate + ceramide-3 (C26) + 2 H+ in the endoplasmic reticulum. IPS phospholipase C (EC 3.1.4.-), encoded by ISC1. PMID 11006294, 18296751. model.S(602,518) curated (PR #222)
- H2O + inositol-P-ceramide D (C24) => 1D-myo-inositol 1-phosphate + ceramide-4 (C24) + 2 H+ in the endoplasmic reticulum. IPS phospholipase C (EC 3.1.4.-), encoded by ISC1. PMID 11006294, 18296751. model.S(602,519) curated (PR #222)
- H2O + inositol-P-ceramide D (C26) => 1D-myo-inositol 1-phosphate + ceramide-4 (C26) + 2 H+ in the endoplasmic reticulum. IPS phospholipase C (EC 3.1.4.-), encoded by ISC1. PMID 11006294, 18296751. model.S(602,520) curated (PR #222)
- H+ + L-serine + palmitoyl-CoA => 3-ketosphinganine + CO2 + CoA in the endoplasmic reticulum. serine palmitotransferase (EC 2.3.1.50), encoded by LCB1 and SAC1 and LCB2 and ORM1 and ORM2 and TSC3. PMID 10713067, 18296751, 2066332, 8058731. KEGG R01281; MetaNetX MNXR104347. model.S(602,761) curated (PR #222)
- 3-ketosphinganine + H+ + NADPH => NADP(+) + sphinganine in the endoplasmic reticulum. 3-dehydrosphinganine reductase (EC 1.1.1.102), encoded by TSC10. PMID 18296751, 9804843. KEGG R02978; MetaNetX MNXR94866. model.S(602,36) curated (PR #222)
- sphinganine + tetracosanoyl-CoA => ceramide-1 (C24) + CoA + H+ in the endoplasmic reticulum. ceramide-1 synthase (24C) (EC 2.3.1.24), encoded by LAC1 and LAG1 and LIP1. PMID 11387200, 15692566, 18296751. MetaNetX MNXR126659.
- hexacosanoyl-CoA + sphinganine => ceramide-1 (C26) + CoA + H+ in the endoplasmic reticulum. ceramide-1 synthase (26C) (EC 2.3.1.24), encoded by LAC1 and LAG1 and LIP1. PMID 11387200, 15692566, 18296751. KEGG R06517; MetaNetX MNXR126619. MetaNetX ID curated (PR #220) | alternative MetaNetX ID MNXR110315 (PR #220)
- H+ + NADPH + oxygen + sphinganine => H2O + NADP(+) + phytosphingosine in the endoplasmic reticulum. phytosphingosine synthesis (EC 1.-.-.-), encoded by SUR2. PMID 18296751, 9368039. KEGG R06525; MetaNetX MNXR103263. MetaNetX ID curated (PR #220) | alternative MetaNetX ID MNXR110321 (PR #220)
- ATP + sphinganine => ADP + H+ + sphinganine 1-phosphate in the endoplasmic reticulum. sphingolipid long chain base kinase (sphinganine) (EC 2.7.1.91), encoded by LCB5 or LCB4. PMID 18296751, 9677363. KEGG R02976; MetaNetX MNXR104439.
- sphinganine 1-phosphate => hexadecanal + O-phosphoethanolamine in the endoplasmic reticulum. sphinganine phosphate lyase (EC 4.1.2.27), encoded by DPL1. PMID 18296751, 9334171. KEGG R02464; MetaNetX MNXR104365.
- H2O + sphinganine 1-phosphate => phosphate + sphinganine in the endoplasmic reticulum. sphingoid base-phosphate phosphatase (sphinganine 1-phosphatase) (EC 3.1.3.-), encoded by LCB3 or YSR3. PMID 18296751, 9353337, 9419344. KEGG R06520; MetaNetX MNXR104280.
- H2O + NAD + 2-Propynal <=> 2 H+ + NADH + Propynoate in the cytoplasm. 2-Propyn-1-al:NAD+ oxidoreductase (EC 1.2.1.3), encoded by HFD1. KEGG R02940; MetaNetX MNXR107839. added after new annotation (PR #142)
- H2O + NAD + 3alpha,7alpha-Dihydroxy-5beta-cholestan-26-al <=> 2 H+ + NADH + 3alpha,7alpha-Dihydroxy-5beta-cholestanate in the cytoplasm. 3alpha,7alpha-Dihydroxy-5beta-cholestan-26-al:NAD+ oxidoreductase (EC 1.2.1.3), encoded by HFD1. KEGG R04506; MetaNetX MNXR108934. added after new annotation (PR #142)

Subsystem: Sphingolipid metabolism